One subsystem of GCA_030284685.1 (dienerlab/2026_strain_course), a genome-scale metabolic model of an organism or community that the file does not name: 51 reactions and 13 genes.

1. ATP phosphohydrolase (protein-secreting), EC 7.1.2.2
   H2O + ATP => Phosphate + H+ + ADP  (cytosol)
   Genes: JASUZV010000006_1_73 or JASUZV010000002_1_75 or JASUZV010000003_1_110 or JASUZV010000003_1_95 or JASUZV010000006_1_9 or JASUZV010000016_1_3

2. NAD+ phosphohydrolase, EC 3.6.1.23, 3.6.1.9
   H2O + NAD => 2 H+ + AMP + Nicotinamide ribonucleotide  (cytosol)
   Genes: JASUZV010000010_1_54

3. ATP:2'-deoxy-5-hydroxymethylcytidine-5'-diphosphate phosphotransferase, EC 2.7.4.6
   ATP + 2'-Deoxy-5-hydroxymethylcytidine-5'-diphosphate <=> ADP + 2'-Deoxy-5-hydroxymethylcytidine-5'-triphosphate  (cytosol)
   Genes: JASUZV010000001_1_7

4. ATP:5-hydroxymethyldeoxycytidylate phosphotransferase, EC 2.7.4.12, 2.7.4.13, 2.7.4.9
   ADP + 2'-Deoxy-5-hydroxymethylcytidine-5'-diphosphate <=> H+ + ATP + 5-Hydroxymethyldeoxycytidylate  (cytosol)
   Genes: JASUZV010000006_1_81

5. ATP:UDP phosphotransferase, EC 2.7.4.6
   ATP + UDP <=> ADP + UTP  (cytosol)
   Genes: JASUZV010000001_1_7

6. UTP phosphohydrolase, EC 3.6.1.15
   H2O + UTP => Phosphate + H+ + UDP  (cytosol)
   Genes: JASUZV010000016_1_3

7. Uridine triphosphate pyrophosphohydrolase, EC 3.6.1.23, 3.6.1.9
   H2O + UTP => PPi + 2 H+ + UMP  (cytosol)
   Genes: JASUZV010000010_1_54

8. FAD nucleotidohydrolase, EC 3.6.1.23, 3.6.1.9
   H2O + FAD => 2 H+ + AMP + FMN  (cytosol)
   Genes: JASUZV010000010_1_54

9. UDP-glucose glucophosphohydrolase, EC 3.6.1.23, 3.6.1.9
   H2O + UDP-glucose => 2 H+ + UMP + Glucose-1-phosphate  (cytosol)
   Genes: JASUZV010000010_1_54

10. ATP:GDP phosphotransferase, EC 2.7.4.6
   ATP + GDP <=> ADP + GTP  (cytosol)
   Genes: JASUZV010000001_1_7

11. GTP phosphohydrolase (vesicle-releasing), EC 3.6.1.15
   H2O + GTP => Phosphate + H+ + GDP  (cytosol)
   Genes: JASUZV010000016_1_3

12. GTP diphosphohydrolase (diphosphate-forming), EC 3.6.1.23, 3.6.1.9
   H2O + GTP => PPi + 2 H+ + GMP  (cytosol)
   Genes: JASUZV010000010_1_54

13. 3'-phosphoadenylyl-sulfate sulfohydrolase, EC 3.6.1.23, 3.6.1.9
   H2O + 3-phosphoadenylylsulfate => 2 H+ + Adenosine 3-5-bisphosphate + Sulfate  (cytosol)
   Genes: JASUZV010000010_1_54

14. Thiamin diphosphate phosphohydrolase, EC 3.6.1.15
   H2O + TPP => Phosphate + 2 H+ + Thiamine phosphate  (cytosol)
   Genes: JASUZV010000016_1_3

15. ATP:dTMP phosphotransferase, EC 2.7.4.12, 2.7.4.13, 2.7.4.9
   H+ + ATP + dTMP <=> ADP + dTDP  (cytosol)
   Genes: JASUZV010000006_1_81

16. ATP:dTDP phosphotransferase, EC 2.7.4.6
   ATP + dTDP <=> ADP + TTP  (cytosol)
   Genes: JASUZV010000001_1_7

17. NUCLEOSIDE-TRIPHOSPHATASE-RXN, EC 3.6.1.15
   H2O + TTP => Phosphate + H+ + dTDP  (cytosol)
   Genes: JASUZV010000016_1_3

18. XTP pyrophosphohydrolase, EC 3.6.1.23, 3.6.1.9
   H2O + XTP => PPi + 2 H+ + XMP  (cytosol)
   Genes: JASUZV010000010_1_54

19. Deamino-NAD+ nucleotidohydrolase, EC 3.6.1.23, 3.6.1.9
   H2O + Deamido-NAD => 2 H+ + AMP + Nicotinate ribonucleotide  (cytosol)
   Genes: JASUZV010000010_1_54

20. Dephospho-CoA nucleotidohydrolase, EC 3.6.1.23, 3.6.1.9
   H2O + Dephospho-CoA => 2 H+ + AMP + Phosphopantetheine  (cytosol)
   Genes: JASUZV010000010_1_54

21. Dinucleotide nucleotidohydrolase, EC 3.6.1.23, 3.6.1.9
   H2O + Dinucleotide => 2 Mononucleotide  (cytosol)
   Genes: JASUZV010000010_1_54

22. ATP:deoxynucleoside-phosphate phosphotransferase, EC 2.7.4.25, 2.7.4.14, 2.7.4.13
   ATP + Deoxynucleoside phosphate <=> ADP + Deoxynucleoside diphosphate  (cytosol)
   Genes: JASUZV010000003_1_37 or JASUZV010000006_1_81

23. nucleoside-triphosphatase (XTP), EC 3.6.1.15
   H2O + XTP => Phosphate + H+ + XDP  (cytosol)
   Genes: JASUZV010000016_1_3

24. inosine triphosphate pyrophosphatase, EC 3.6.1.23, 3.6.1.9
   H2O + 6-Thioinosine-5'-triphosphate => PPi + H+ + 6-Thioinosine 5'-monophosphate  (cytosol)
   Genes: JASUZV010000010_1_54

25. ATP:nucleoside-diphosphate phosphotransferase, EC 2.7.4.6
   ATP + NDP <=> ADP + NTP  (cytosol)
   Genes: JASUZV010000001_1_7

26. NTP phosphohydrolase, EC 3.6.1.15
   H2O + NTP => Phosphate + H+ + NDP  (cytosol)
   Genes: JASUZV010000016_1_3

27. CTP phosphohydrolase, EC 3.6.1.15
   H2O + CTP => Phosphate + H+ + CDP  (cytosol)
   Genes: JASUZV010000016_1_3

28. ATP:CDP phosphotransferase, EC 2.7.4.6
   ATP + CDP <=> ADP + CTP  (cytosol)
   Genes: JASUZV010000001_1_7

29. 2'-Deoxycytidine diphosphate:oxidized-thioredoxin 2'-oxidoreductase, EC 1.17.4.1
   CDP + trdrd => H2O + dCDP + trdox  (cytosol)
   Genes: JASUZV010000005_1_66 and JASUZV010000005_1_67

30. ATP:dCDP phosphotransferase, EC 2.7.4.6
   ATP + dCDP <=> ADP + dCTP  (cytosol)
   Genes: JASUZV010000001_1_7

31. nucleoside triphosphate phosphohydrolase, EC 3.6.1.15
   H2O + dCTP => Phosphate + H+ + dCDP  (cytosol)
   Genes: JASUZV010000016_1_3

32. 2'-Deoxyribonucleoside diphosphate:oxidized-thioredoxin 2'-oxidoreductase, EC 1.17.4.1
   H2O + trdox + 2'-Deoxyribonucleoside diphosphate <=> trdrd + Ribonucleoside diphosphate  (cytosol)
   Genes: JASUZV010000005_1_66 and JASUZV010000005_1_67

33. 2'-Deoxyadenosine 5'-diphosphate:oxidized-thioredoxin 2'-oxidoreductase, EC 1.17.4.1
   ADP + trdrd => H2O + dADP + trdox  (cytosol)
   Genes: JASUZV010000005_1_66 and JASUZV010000005_1_67

34. ATP:dADP phosphotransferase, EC 2.7.4.6
   ATP + dADP <=> ADP + dATP  (cytosol)
   Genes: JASUZV010000001_1_7

35. nucleoside triphosphate phosphohydrolase, EC 3.6.1.15
   H2O + dATP => Phosphate + H+ + dADP  (cytosol)
   Genes: JASUZV010000016_1_3

36. 2'-Deoxyguanosine 5'-diphosphate:oxidized-thioredoxin 2'-oxidoreductase, EC 1.17.4.1
   GDP + trdrd => H2O + dGDP + trdox  (cytosol)
   Genes: JASUZV010000005_1_66 and JASUZV010000005_1_67

37. ATP:dGDP phosphotransferase, EC 2.7.4.6
   ATP + dGDP <=> ADP + dGTP  (cytosol)
   Genes: JASUZV010000001_1_7

38. 2'-Deoxyguanosine 5'-triphosphate diphosphohydrolase, EC 3.6.1.23, 3.6.1.9
   H2O + dGTP => PPi + 2 H+ + dGMP  (cytosol)
   Genes: JASUZV010000010_1_54

39. ATP:(d)GMP phosphotransferase, EC 2.7.4.8
   H+ + ATP + dGMP <=> ADP + dGDP  (cytosol)
   Genes: JASUZV010000002_1_195 or JASUZV010000006_1_81

40. nucleoside triphosphate phosphohydrolase, EC 3.6.1.15
   H2O + dGTP => Phosphate + H+ + dGDP  (cytosol)
   Genes: JASUZV010000016_1_3

41. 2'-Deoxyuridine 5'-diphosphate:oxidized-thioredoxin 2'-oxidoreductase, EC 1.17.4.1
   UDP + trdrd => H2O + dUDP + trdox  (cytosol)
   Genes: JASUZV010000005_1_66 and JASUZV010000005_1_67

42. ATP:dUMP phosphotransferase, EC 2.7.4.12, 2.7.4.13, 2.7.4.9
   H+ + ATP + dUMP <=> ADP + dUDP  (cytosol)
   Genes: JASUZV010000006_1_81

43. ATP:dUDP phosphotransferase, EC 2.7.4.6
   ATP + dUDP <=> ADP + dUTP  (cytosol)
   Genes: JASUZV010000001_1_7

44. dUTP nucleotidohydrolase, EC 3.6.1.23, 3.6.1.9
   H2O + dUTP => PPi + 2 H+ + dUMP  (cytosol)
   Genes: JASUZV010000010_1_54

45. dUTP nucleotidohydrolase, EC 3.6.1.15
   H2O + dUTP => Phosphate + H+ + dUDP  (cytosol)
   Genes: JASUZV010000016_1_3

46. ITP phosphohydrolase, EC 3.6.1.15
   H2O + ITP => Phosphate + H+ + IDP  (cytosol)
   Genes: JASUZV010000016_1_3

47. ATP:IDP phosphotransferase, EC 2.7.4.6
   ATP + IDP <=> ADP + ITP  (cytosol)
   Genes: JASUZV010000001_1_7

48. Inosine 5'-triphosphate pyrophosphohydrolase, EC 3.6.1.23, 3.6.1.9
   H2O + ITP => PPi + 2 H+ + IMP  (cytosol)
   Genes: JASUZV010000010_1_54

49. ATP:dIDP phosphotransferase, EC 2.7.4.6
   ATP + dIDP <=> ADP + dITP  (cytosol)
   Genes: JASUZV010000001_1_7

50. 2'-Deoxyinosine-5'-triphosphate pyrophosphohydrolase, EC 3.6.1.23, 3.6.1.9
   H2O + dITP => PPi + 2 H+ + dIMP  (cytosol)
   Genes: JASUZV010000010_1_54

51. nucleoside-triphosphatase (dITP), EC 3.6.1.15
   H2O + dITP => Phosphate + H+ + dIDP  (cytosol)
   Genes: JASUZV010000016_1_3

Genes: JASUZV010000006_1_73, JASUZV010000002_1_75, JASUZV010000003_1_110, JASUZV010000003_1_95, JASUZV010000006_1_9, JASUZV010000016_1_3, JASUZV010000010_1_54, JASUZV010000001_1_7, JASUZV010000006_1_81, JASUZV010000002_1_195, JASUZV010000005_1_66, JASUZV010000005_1_67, JASUZV010000003_1_37

Subsystem: pyrimidine deoxyribonucleotides de novo biosynthesis III